Model Exported from COBRA Toolbox (emilpaulitz/PCM), a genome-scale metabolic model of an organism or community that the file does not name: subsystems with one or two reactions (part 1 of 2)

MetaCyc:UMP biosynthesis I
- H2O, water + 2 Adenosine 5-triphosphate + Glutamine + Bicarbonate + 3.20594 prot_G00204 + 1.25706 prot_G00699 → 2 Adenosine 5-diphosphate + Orthophosphate + Glutamate + 2 H+, proton + Carbamoyl phosphate in the chloroplast. CBP synthase (EC 6.3.5.5), encoded by ATws_4_1G36770 and ATws_4_3G36590.

UMP synthesis
- H2O, water + 2 Adenosine 5-triphosphate + Glutamine + Bicarbonate + 3.20594 prot_G00204 + 1.25706 prot_G00699 → 2 Adenosine 5-diphosphate + Orthophosphate + Glutamate + 2 H+, proton + Carbamoyl phosphate in the chloroplast. CBP synthase (EC 6.3.5.5), encoded by ATws_4_1G36770 and ATws_4_3G36590.

CDP-diacylglycerol synthesis, chloroplast
- H+, proton [chloroplast] + Cytidine triphosphate [chloroplast] + [GP1001] PA(18:1(9Z)/16:0), prokaryotic [chloroplastMembrane] + 1.09314 prot_G00480 [chloroplast] → Diphosphate, Pyrophosphate [chloroplast] + [GP1301] CDP-DG(18:1(9Z)/16:0), prokaryotic [chloroplastMembrane]. CDP-diacylglycerol synthase (EC 2.7.7.41), encoded by ATws_4_2G43700.
- H+, proton [chloroplast] + Cytidine triphosphate [chloroplast] + [GP1001] PA(18:1(9Z)/16:0), prokaryotic [chloroplastMembrane] + 1.12217 prot_G00891 [chloroplast] → Diphosphate, Pyrophosphate [chloroplast] + [GP1301] CDP-DG(18:1(9Z)/16:0), prokaryotic [chloroplastMembrane]. CDP-diacylglycerol synthase (EC 2.7.7.41), encoded by ATws_4_3G55530.

MetaCyc:geranyl diphosphate biosynthesis
- [PR0101] Isopentenyl_diphosphate + Dimethylallyl_diphosphate + 0.447296 prot_standard → Diphosphate, Pyrophosphate + Geranyl_diphosphate in the chloroplast. dimethylallyltranstransferase_d0 (EC 2.5.1.1), no gene assigned.

THF recycling
- Adenosine 5-triphosphate + Formate + 5,6,7,8-Tetrahydrofolate + 0.447296 prot_standard → Adenosine 5-diphosphate + Orthophosphate + 10-Formyltetrahydrofolate in the chloroplast. For-THF ligase (EC 6.3.4.3), no gene assigned.

lysophosphatidic acid synthesis, chloroplast
- sn-Glycerol 3-phosphate [chloroplast] + [FA0706] 16:0-acp [Hexadecanoyl-[acyl-carrier-protein]] [chloroplast] + 106.364 prot_G00070 [chloroplast] → holo-[acyl-carrier-protein] [chloroplast] + [GP1005] LPA(16:0/0:0) [chloroplastMembrane]. glycerol 3-phosphate acyltransferase (EC 2.3.1.15), encoded by ATws_4_1G38870.
- sn-Glycerol 3-phosphate [chloroplast] + [FA0706] 18:1(9Z)-acp [Oleoyl-(acyl-carrier-protein)] [chloroplast] + 106.364 prot_G00070 [chloroplast] → holo-[acyl-carrier-protein] [chloroplast] + [GP1005] LPA(18:1(9Z)/0:0), prokaryotic [chloroplastMembrane]. glycerol 3-phosphate acyltransferase (EC 2.3.1.15), encoded by ATws_4_1G38870.

MetaCyc:L-glutamine biosynthesis I
- Adenosine 5-triphosphate + Glutamate + Ammonia + 1.55063 prot_G01458 → Adenosine 5-diphosphate + Orthophosphate + Glutamine + H+, proton in the chloroplast. Gln synthetase (EC 6.3.1.2), encoded by ATws_4_5G35650.

MetaCyc:ammonia assimilation cycle I
- Adenosine 5-triphosphate + Glutamate + Ammonia + 1.55063 prot_G01458 → Adenosine 5-diphosphate + Orthophosphate + Glutamine + H+, proton in the chloroplast. Gln synthetase (EC 6.3.1.2), encoded by ATws_4_5G35650.
- NADH + alpha-Ketoglutarate, 2-Oxoglutarate + Glutamine + H+, proton + 0.801448 prot_G01415 → 2 Glutamate + NAD+ in the chloroplast. L-glutamate:NAD+ oxidoreductase (transaminating) (EC 1.4.1.14), encoded by ATws_4_5G52030.

glutamine synthesis
- Adenosine 5-triphosphate + Glutamate + Ammonia + 1.55063 prot_G01458 → Adenosine 5-diphosphate + Orthophosphate + Glutamine + H+, proton in the chloroplast. Gln synthetase (EC 6.3.1.2), encoded by ATws_4_5G35650.

lipid remodeling, heat shock stress
- H2O, water [chloroplast] + [GL0501] MGDG(18:2(9Z,12Z)_18:3(9Z,12Z,15Z)) [chloroplastMembrane] + 0.447296 prot_standard [chloroplast] → H+, proton [chloroplast] + [FA0101] FA 18:3(9Z,12Z,15Z) [chloroplastMembrane] + [GL0401] MGMG(0:0/18:2(9Z,12Z)) [chloroplast]. heat Inducible Lipase (EC 3.1.1.-), no gene assigned.

phosphatidic acid synthesis, chloroplast
- [FA0706] 16:0-acp [Hexadecanoyl-[acyl-carrier-protein]] [chloroplast] + [GP1005] LPA(16:0/0:0) [chloroplastMembrane] + 0.447296 prot_standard [chloroplast] → holo-[acyl-carrier-protein] [chloroplast] + [GP1001] PA(16:0/16:0) [chloroplastMembrane]. 1-acyl-sn-glycerol-3-phosphate acyltransferase (EC 2.3.1.n4), no gene assigned.
- [FA0706] 16:0-acp [Hexadecanoyl-[acyl-carrier-protein]] [chloroplast] + [GP1005] LPA(18:1(9Z)/0:0), prokaryotic [chloroplastMembrane] + 0.447296 prot_standard [chloroplast] → holo-[acyl-carrier-protein] [chloroplast] + [GP1001] PA(18:1(9Z)/16:0), prokaryotic [chloroplastMembrane]. 1-acyl-sn-glycerol-3-phosphate acyltransferase (EC 2.3.1.n4), no gene assigned.

MetaCyc:NADP biosynthesis
- Adenosine 5-triphosphate + NAD+ + 0.0650036 prot_G00050 → NADP+ + Adenosine 5-diphosphate + H+, proton in the chloroplast. NAD kinase (EC 2.7.1.23), encoded by ATws_4_1G30110.

NADP synthesis
- Adenosine 5-triphosphate + NAD+ + 0.0650036 prot_G00050 → NADP+ + Adenosine 5-diphosphate + H+, proton in the chloroplast. NAD kinase (EC 2.7.1.23), encoded by ATws_4_1G30110.

MetaCyc:nitrate reduction II (assimilatory)
- 8 H+, proton + 6 Reduced ferredoxin + Nitrite + 0.0763153 prot_G00468 → 2 H2O, water + 6 Oxidized ferredoxin + Ammonia in the chloroplast. Fd-NO2 reductase (EC 1.7.7.1), encoded by ATws_4_2G16230.

nitrate assimilation
- 8 H+, proton + 6 Reduced ferredoxin + Nitrite + 0.0763153 prot_G00468 → 2 H2O, water + 6 Oxidized ferredoxin + Ammonia in the chloroplast. Fd-NO2 reductase (EC 1.7.7.1), encoded by ATws_4_2G16230.

phosphatidylglycerophosphate synthesis, chloroplast
- sn-Glycerol 3-phosphate [chloroplast] + [GP1301] CDP-DG(18:1(9Z)/16:0), prokaryotic [chloroplastMembrane] + 0.101534 prot_G00450 [chloroplast] → H+, proton [chloroplast] + Cytidine 5-monophosphate [chloroplast] + [GP0501] PGP(18:1(9Z)/16:0), prokaryotic [chloroplastMembrane]. phosphatidylglycerol-phosphate synthase (EC 2.7.8.5), encoded by ATws_4_2G37790.

NAD synthesis
- glycerone phosphate + iminoaspartate + 22.8986 prot_G01281 → 2 H2O, water + Orthophosphate + H+, proton + quinolinate in the chloroplast. Quinolinate synthase (EC 2.5.1.72), encoded by ATws_4_5G48970.
- 2 H+, proton + quinolinate + 5-Phosphoribosyl 1-pyrophosphate + 0.447296 prot_standard → Diphosphate, Pyrophosphate + CO2, carbon dioxide + Nicotinic acid ribonucleotide in the chloroplast. quinolinic acid phosphoribosyltransferase (EC 2.4.2.19), no gene assigned.

Ascorbate and aldarate metabolism
- O2, oxygen + 2 Ascorbate + 0.447296 prot_standard → 2 H2O, water + 2 Dehydroascorbate in the chloroplast. L-ascorbate:oxygen oxidoreductase (EC 1.10.3.3), no gene assigned. Imported from aragem model, gpr from Uniprot
- 2 Glutathione + Dehydroascorbate + 7.93404e-05 prot_Q8LE52 → Ascorbate + Glutathione disulfide in the chloroplast. glutathione:dehydroascorbate oxidoreductase (EC 1.8.5.1), encoded by At5g16710. Imported from aragem model, gpr from Uniprot

MetaCyc:L-glutamate biosynthesis IV
- NADH + alpha-Ketoglutarate, 2-Oxoglutarate + Glutamine + H+, proton + 0.801448 prot_G01415 → 2 Glutamate + NAD+ in the chloroplast. L-glutamate:NAD+ oxidoreductase (transaminating) (EC 1.4.1.14), encoded by ATws_4_5G52030.

MetaCyc:glutathione-peroxide redox reactions
- NADPH + H+, proton + Glutathione disulfide + 0.28052 prot_G00758 → NADP+ + 2 Glutathione in the chloroplast. glutathione:NADP+ oxidoreductase (EC 1.8.1.7), encoded by ATws_4_3G49880.
- Hydrogen peroxide + 2 Glutathione + 0.0106857 prot_Q9SZ54 → 2 H2O, water + Glutathione disulfide in the chloroplast. glutathione:hydrogen-peroxide oxidoreductase (EC 1.11.1.9), encoded by At4g31870. Imported from aragem model, gpr from Uniprot

MetaCyc:NADH repair (eukaryotes)
- Adenosine 5-triphosphate + (6S)-6beta-Hydroxy-1,4,5,6-tetrahydronicotinamide-adenine dinucleotide + 41.9541 prot_Q94AF2 → NADH + Adenosine 5-diphosphate + Orthophosphate + 3 H+, proton in the chloroplast. (6S)-6beta-hydroxy-1,4,5,6-tetrahydronicotinamide-adenine dinucleotide hydro-lyase (ATP-hydrolysing, NADH-forming) (EC 4.2.1.93), encoded by At5g19150. Evidence and GPR from Uniprot or BRENDA

MetaCyc:urea degradation II
- H2O, water + 2 H+, proton + Urea + 0.447296 prot_standard → CO2, carbon dioxide + 2 Ammonia in the chloroplast. urea amidohydrolase (EC 3.5.1.5), no gene assigned. Evidence and GPR from Uniprot or BRENDA

MetaCyc:L-methionine degradation I (to L-homocysteine)
- H2O, water + Adenosine 5-triphosphate + L-Methionine + 0.447296 prot_standard → Orthophosphate + Diphosphate, Pyrophosphate + S-Adenosylmethionine in the chloroplast. ATP:L-methionine S-adenosyltransferase (EC 2.5.1.6), no gene assigned. Evidence and GPR from Uniprot or BRENDA
- H2O, water + Adenosylhomocysteine + 0.447296 prot_standard → Adenosine + Homocysteine in the chloroplast. S-adenosyl-L-homocysteine hydrolase (EC 3.13.2.1), no gene assigned. Evidence and GPR from Uniprot or BRENDA

MetaCyc:S-adenosyl-L-methionine biosynthesis
- H2O, water + Adenosine 5-triphosphate + L-Methionine + 0.447296 prot_standard → Orthophosphate + Diphosphate, Pyrophosphate + S-Adenosylmethionine in the chloroplast. ATP:L-methionine S-adenosyltransferase (EC 2.5.1.6), no gene assigned. Evidence and GPR from Uniprot or BRENDA

MetaCyc:ethene biosynthesis I (plants)
- H2O, water + Adenosine 5-triphosphate + L-Methionine + 0.447296 prot_standard → Orthophosphate + Diphosphate, Pyrophosphate + S-Adenosylmethionine in the chloroplast. ATP:L-methionine S-adenosyltransferase (EC 2.5.1.6), no gene assigned. Evidence and GPR from Uniprot or BRENDA

MetaCyc:adenine and adenosine salvage VI
- Adenosine 5-triphosphate + Adenosine + 0.447296 prot_standard → Adenosine 5-monophosphate + Adenosine 5-diphosphate + H+, proton in the chloroplast. ATP:adenosine 5'-phosphotransferase (EC 2.7.1.20), no gene assigned. Evidence and GPR from Uniprot or BRENDA

MetaCyc:adenine and adenosine salvage II
- Adenosine 5-monophosphate + Diphosphate, Pyrophosphate + 0.0271564 prot_P31166 → Adenine + 5-Phosphoribosyl 1-pyrophosphate in the chloroplast. AMP:diphosphate phospho-D-ribosyltransferase (EC 2.4.2.7), encoded by At1g27450.
- Adenine + 5-Phosphoribosyl 1-pyrophosphate + 0.785876 prot_P31166 → Adenosine 5-monophosphate + Diphosphate, Pyrophosphate in the chloroplast. AMP:diphosphate phospho-D-ribosyltransferase (reversible) (EC 2.4.2.7), encoded by At1g27450.

MetaCyc:glycine degradation
- Serine + 0.00837764 prot_G00825 → Pyruvate + Ammonia in the chloroplast. L-serine ammonia-lyase (EC 4.3.1.19, 4.3.1.17), encoded by ATws_4_3G18870.

Benzoate degradation
- Acetaldehyde + CoA + NAD+ + 0.447296 prot_standard → NADH + [FA0705] CoA 2:0 [Acetyl coenzyme A] + H+, proton in the chloroplast. acetaldehyde:NAD+ oxidoreductase (CoA-acetylating) (EC 1.2.1.10), no gene assigned. Imported from aragem model, gpr from Uniprot
- NADH + [FA0705] CoA 2:0 [Acetyl coenzyme A] + H+, proton + 0.447296 prot_standard → Acetaldehyde + CoA + NAD+ in the chloroplast. acetaldehyde:NAD+ oxidoreductase (CoA-acetylating) (reversible) (EC 1.2.1.10), no gene assigned. Imported from aragem model, gpr from Uniprot

Degradation of aromatic compounds
- Acetaldehyde + CoA + NAD+ + 0.447296 prot_standard → NADH + [FA0705] CoA 2:0 [Acetyl coenzyme A] + H+, proton in the chloroplast. acetaldehyde:NAD+ oxidoreductase (CoA-acetylating) (EC 1.2.1.10), no gene assigned. Imported from aragem model, gpr from Uniprot
- NADH + [FA0705] CoA 2:0 [Acetyl coenzyme A] + H+, proton + 0.447296 prot_standard → Acetaldehyde + CoA + NAD+ in the chloroplast. acetaldehyde:NAD+ oxidoreductase (CoA-acetylating) (reversible) (EC 1.2.1.10), no gene assigned. Imported from aragem model, gpr from Uniprot

Dioxin degradation
- Acetaldehyde + CoA + NAD+ + 0.447296 prot_standard → NADH + [FA0705] CoA 2:0 [Acetyl coenzyme A] + H+, proton in the chloroplast. acetaldehyde:NAD+ oxidoreductase (CoA-acetylating) (EC 1.2.1.10), no gene assigned. Imported from aragem model, gpr from Uniprot
- NADH + [FA0705] CoA 2:0 [Acetyl coenzyme A] + H+, proton + 0.447296 prot_standard → Acetaldehyde + CoA + NAD+ in the chloroplast. acetaldehyde:NAD+ oxidoreductase (CoA-acetylating) (reversible) (EC 1.2.1.10), no gene assigned. Imported from aragem model, gpr from Uniprot

Xylene degradation
- Acetaldehyde + CoA + NAD+ + 0.447296 prot_standard → NADH + [FA0705] CoA 2:0 [Acetyl coenzyme A] + H+, proton in the chloroplast. acetaldehyde:NAD+ oxidoreductase (CoA-acetylating) (EC 1.2.1.10), no gene assigned. Imported from aragem model, gpr from Uniprot
- NADH + [FA0705] CoA 2:0 [Acetyl coenzyme A] + H+, proton + 0.447296 prot_standard → Acetaldehyde + CoA + NAD+ in the chloroplast. acetaldehyde:NAD+ oxidoreductase (CoA-acetylating) (reversible) (EC 1.2.1.10), no gene assigned. Imported from aragem model, gpr from Uniprot

Propanoate metabolism
- H+, proton + [FA0705] CoA 3:1;O2 [Malonyl-Coenzyme A] + 0.447296 prot_standard → [FA0705] CoA 2:0 [Acetyl coenzyme A] + CO2, carbon dioxide in the chloroplast. malonyl-CoA carboxy-lyase (acetyl-CoA-forming) (EC 4.1.1.9), no gene assigned. Evidence and GPR from Uniprot or BRENDA

MetaCyc:ethanol degradation II
- H2O, water + Acetaldehyde + NAD+ + 0.0696447 prot_Q8W033 → Acetate + NADH + 2 H+, proton in the chloroplast. acetaldehyde:NAD+ oxidoreductase (EC 1.2.1.3, 1.2.1.5), encoded by At4g34240. Imported from aragem model, gpr from Uniprot
- Acetate + Adenosine 5-triphosphate + CoA + 0.447296 prot_standard → Adenosine 5-monophosphate + Diphosphate, Pyrophosphate + [FA0705] CoA 2:0 [Acetyl coenzyme A] in the chloroplast. Acetate:CoA ligase (AMP-forming) (EC 6.2.1.1), no gene assigned.

MetaCyc:L-alanine degradation II (to D-lactate)
- H2O, water + Glutamate + NAD+ + 0.414779 prot_Q9LV03 → NADH + alpha-Ketoglutarate, 2-Oxoglutarate + H+, proton + Ammonia in the chloroplast. L-glutamate:NAD+ oxidoreductase (deaminating) (EC 1.4.1.14, 1.4.1.2, 1.4.1.3), encoded by At5g53460. Imported from aragem model, gpr from Uniprot
- NADH + alpha-Ketoglutarate, 2-Oxoglutarate + H+, proton + Ammonia + 0.168154 prot_Q9LV03 → H2O, water + Glutamate + NAD+ in the chloroplast. L-glutamate:NAD+ oxidoreductase (deaminating) (reversible) (EC 1.4.1.14, 1.4.1.2, 1.4.1.3), encoded by At5g53460. Imported from aragem model, gpr from Uniprot

MetaCyc:L-glutamate degradation I
- H2O, water + Glutamate + NAD+ + 0.414779 prot_Q9LV03 → NADH + alpha-Ketoglutarate, 2-Oxoglutarate + H+, proton + Ammonia in the chloroplast. L-glutamate:NAD+ oxidoreductase (deaminating) (EC 1.4.1.14, 1.4.1.2, 1.4.1.3), encoded by At5g53460. Imported from aragem model, gpr from Uniprot
- NADH + alpha-Ketoglutarate, 2-Oxoglutarate + H+, proton + Ammonia + 0.168154 prot_Q9LV03 → H2O, water + Glutamate + NAD+ in the chloroplast. L-glutamate:NAD+ oxidoreductase (deaminating) (reversible) (EC 1.4.1.14, 1.4.1.2, 1.4.1.3), encoded by At5g53460. Imported from aragem model, gpr from Uniprot

MetaCyc:S-methyl-5-thio-alpha-D-ribose 1-phosphate degradation I
- H2O, water + 2-Oxoglutaramate + 0.0577463 prot_Q8RUF8 → alpha-Ketoglutarate, 2-Oxoglutarate + H+, proton + Ammonia in the chloroplast. 2-oxoglutaramate amidohydrolase (EC 3.5.1.111, 3.5.1.3), encoded by At5g12040. Imported from aragem model, gpr from Uniprot

MetaCyc:malate-oxaloacetate shuttle I
- Malate + NAD+ + 0.0020638 prot_G00930 → NADH + Oxaloacetate + H+, proton in the chloroplast. (S)-malate:NAD+ oxidoreductase (EC 1.1.1.37), encoded by ATws_4_3G42980.
- NADH + Oxaloacetate + H+, proton + 0.00214358 prot_G00930 → Malate + NAD+ in the chloroplast. (S)-malate:NAD+ oxidoreductase (reversible) (EC 1.1.1.37), encoded by ATws_4_3G42980.

MetaCyc:acetyl-CoA biosynthesis from citrate
- Adenosine 5-triphosphate + Citrate + CoA + 0.447296 prot_standard → Adenosine 5-diphosphate + Orthophosphate + [FA0705] CoA 2:0 [Acetyl coenzyme A] + Oxaloacetate in the chloroplast. acetyl-CoA:oxaloacetate C-acetyltransferase [(pro-S)-carboxymethyl-forming, ADP-phosphorylating] (EC 2.3.3.8), no gene assigned. Imported from aragem model, gpr from Uniprot

MetaCyc:L-asparagine degradation I
- H2O, water + L-Asparagine + 0.447296 prot_standard → Aspartate + Ammonia in the chloroplast. L-asparagine amidohydrolase (EC 3.5.1.1, 3.5.1.38, 3.5.5.4), no gene assigned. Evidence and GPR from Uniprot or BRENDA

MetaCyc:glutathione biosynthesis
- Adenosine 5-triphosphate + Glutamate + Cysteine + 2.04857 prot_G01130 → Adenosine 5-diphosphate + Orthophosphate + gamma-L-Glutamyl-L-cysteine in the chloroplast. L-glutamate:L-cysteine gamma-ligase (ADP-forming) (EC 6.3.2.2), encoded by ATws_4_4G30320.
- Adenosine 5-triphosphate + Glycine + gamma-L-Glutamyl-L-cysteine + 1.06773 prot_P46416 → Adenosine 5-diphosphate + Orthophosphate + Glutathione + 2 H+, proton in the chloroplast. gamma-L-glutamyl-L-cysteine:glycine ligase (ADP-forming) (EC 6.3.2.3), encoded by At5g27380. Imported from aragem model, gpr from Uniprot

MetaCyc:UTP and CTP dephosphorylation I
- H2O, water + Cytidine 5-monophosphate + 0.447296 prot_standard → Orthophosphate + Cytidine in the chloroplast. cytidine-5'-monophosphate phosphohydrolase (EC 3.1.3.5, 3.1.3.91), no gene assigned. Evidence and GPR from Uniprot or BRENDA
- H2O, water + Uridine 5-phosphate + 0.447296 prot_standard → Orthophosphate + Uridine in the chloroplast. uridine 5'-monophosphate phosphohydrolase (EC 3.1.3.5), no gene assigned. Evidence and GPR from Uniprot or BRENDA

MetaCyc:sulfite oxidation IV (sulfite oxidase)
- H2O, water + O2, oxygen + Sulfite + 0.447296 prot_standard → Hydrogen peroxide + Sulfate in the chloroplast. sulfite:oxygen oxidoreductase (EC 1.8.3.1), no gene assigned. Imported from aragem model, gpr from Uniprot

MetaCyc:putrescine biosynthesis III
- H2O, water + L-Arginine + 0.00931979 prot_Q9ZPF5 → L-Ornithine + Urea in the chloroplast. L-arginine amidinohydrolase (EC 3.5.3.1), encoded by At4g08870. Imported from aragem model, gpr from Uniprot
- L-Ornithine + Urea + 0.00931979 prot_Q9ZPF5 → H2O, water + L-Arginine in the chloroplast. L-arginine amidinohydrolase (reversible) (EC 3.5.3.1), encoded by At4g08870. Imported from aragem model, gpr from Uniprot

MetaCyc:putrescine biosynthesis II
- L-Arginine + 1.92361 prot_Q9SI64 → Agmatine + CO2, carbon dioxide in the chloroplast. L-arginine carboxy-lyase (agmatine-forming) (EC 4.1.1.19), encoded by At2g16500. Imported from aragem model, gpr from Uniprot
- L-Arginine + 1.94997 prot_O23141 → Agmatine + CO2, carbon dioxide in the chloroplast. L-arginine carboxy-lyase (agmatine-forming) (EC 4.1.1.19), encoded by At4g34710. Imported from aragem model, gpr from Uniprot

MetaCyc:L-asparagine biosynthesis I
- H2O, water + Adenosine 5-triphosphate + Aspartate + Glutamine + 0.447296 prot_standard → Adenosine 5-monophosphate + Diphosphate, Pyrophosphate + Glutamate + H+, proton + L-Asparagine in the chloroplast. L-aspartate:L-glutamine amido-ligase (AMP-forming) (EC 6.3.5.4), no gene assigned.

MetaCyc:L-serine biosynthesis II
- Pyruvate + H+, proton + Serine + 0.447296 prot_standard → L-Alanine + Hydroxypyruvate in the chloroplast. L-serine:pyruvate aminotransferase (EC 2.6.1.51), no gene assigned. Evidence and GPR from Uniprot or BRENDA
- L-Alanine + Hydroxypyruvate + 0.447296 prot_standard → Pyruvate + H+, proton + Serine in the chloroplast. L-serine:pyruvate aminotransferase (reversible) (EC 2.6.1.51), no gene assigned. Evidence and GPR from Uniprot or BRENDA

MetaCyc:L-ornithine biosynthesis II
- alpha-Ketoglutarate, 2-Oxoglutarate + L-Ornithine + H+, proton + 0.447296 prot_standard → Glutamate + L-glutamic in the chloroplast. L-ornithine:2-oxo-acid aminotransferase (EC 2.6.1.13), no gene assigned. Evidence and GPR from Uniprot or BRENDA
- Glutamate + L-glutamic + 0.447296 prot_standard → alpha-Ketoglutarate, 2-Oxoglutarate + L-Ornithine + H+, proton in the chloroplast. L-ornithine:2-oxo-acid aminotransferase (reversible) (EC 2.6.1.13), no gene assigned. Evidence and GPR from Uniprot or BRENDA

MetaCyc:4-aminobutanoate degradation IV
- H2O, water + Succinate semialdehyde + NAD+ + 0.447296 prot_standard → NADH + Succinate + H+, proton in the chloroplast. succinate-semialdehyde:NAD+ oxidoreductase (EC 1.2.1.16, 1.2.1.24), no gene assigned. Evidence and GPR from Uniprot or BRENDA

Tyrosine metabolism
- H2O, water + Succinate semialdehyde + NAD+ + 0.447296 prot_standard → NADH + Succinate + H+, proton in the chloroplast. succinate-semialdehyde:NAD+ oxidoreductase (EC 1.2.1.16, 1.2.1.24), no gene assigned. Evidence and GPR from Uniprot or BRENDA

MetaCyc:glycine biosynthesis
- L-Threonine + 0.447296 prot_standard → Glycine + Acetaldehyde in the chloroplast. L-threonine acetaldehyde-lyase (glycine-forming) (EC 4.1.2.48, 4.1.2.5), no gene assigned. Evidence and GPR from Uniprot or BRENDA
- Glycine + Acetaldehyde + 0.447296 prot_standard → L-Threonine in the chloroplast. L-threonine acetaldehyde-lyase (glycine-forming) (reversible) (EC 4.1.2.48, 4.1.2.5), no gene assigned. Evidence and GPR from Uniprot or BRENDA

MetaCyc:D-mannose degradation I
- 2 H+, proton + D-Mannose 6-phosphate + 0.447296 prot_standard → D-Fructose 6-phosphate in the chloroplast. D-mannose-6-phosphate aldose-ketose-isomerase (EC 5.3.1.8), no gene assigned. Evidence and GPR from Uniprot or BRENDA
- D-Fructose 6-phosphate + 0.447296 prot_standard → 2 H+, proton + D-Mannose 6-phosphate in the chloroplast. D-mannose-6-phosphate aldose-ketose-isomerase (reversible) (EC 5.3.1.8), no gene assigned. Evidence and GPR from Uniprot or BRENDA

MetaCyc:mannitol biosynthesis
- 2 H+, proton + D-Mannose 6-phosphate + 0.447296 prot_standard → D-Fructose 6-phosphate in the chloroplast. D-mannose-6-phosphate aldose-ketose-isomerase (EC 5.3.1.8), no gene assigned. Evidence and GPR from Uniprot or BRENDA
- D-Fructose 6-phosphate + 0.447296 prot_standard → 2 H+, proton + D-Mannose 6-phosphate in the chloroplast. D-mannose-6-phosphate aldose-ketose-isomerase (reversible) (EC 5.3.1.8), no gene assigned. Evidence and GPR from Uniprot or BRENDA

MetaCyc:mannitol degradation II
- 2 H+, proton + D-Mannose 6-phosphate + 0.447296 prot_standard → D-Fructose 6-phosphate in the chloroplast. D-mannose-6-phosphate aldose-ketose-isomerase (EC 5.3.1.8), no gene assigned. Evidence and GPR from Uniprot or BRENDA
- D-Fructose 6-phosphate + 0.447296 prot_standard → 2 H+, proton + D-Mannose 6-phosphate in the chloroplast. D-mannose-6-phosphate aldose-ketose-isomerase (reversible) (EC 5.3.1.8), no gene assigned. Evidence and GPR from Uniprot or BRENDA

MetaCyc:trehalose biosynthesis I
- UDP-Glucose + D-Glucose 6-phosphate + 0.447296 prot_standard → Uridine diphosphate + H+, proton + alpha,alpha'-Trehalose 6-phosphate in the chloroplast. UDP-glucose:D-glucose-6-phosphate 1-alpha-D-glucosyltransferase (EC 2.4.1.15), no gene assigned. Evidence and GPR from Uniprot or BRENDA
- H2O, water + alpha,alpha'-Trehalose 6-phosphate + 0.447296 prot_standard → Orthophosphate + 2 H+, proton + alpha,alpha-Trehalose in the chloroplast. trehalose-6-phosphate phosphohydrolase (EC 3.1.3.12), no gene assigned. Imported from aragem model, gpr from Uniprot

MetaCyc:glycerol-3-phosphate shuttle
- NADH + H+, proton + glycerone phosphate + 0.447296 prot_standard → sn-Glycerol 3-phosphate + NAD+ in the chloroplast. sn-Glycerol-3-phosphate:NAD+ 2-oxidoreductase (EC 1.1.1.8), no gene assigned.

MetaCyc:glycerol degradation I
- Adenosine 5-triphosphate + Glycerol + 0.447296 prot_standard → Adenosine 5-diphosphate + H+, proton + sn-Glycerol 3-phosphate in the chloroplast. ATP:glycerol 3-phosphotransferase (EC 2.7.1.30), no gene assigned. Evidence and GPR from Uniprot or BRENDA
- Adenosine 5-diphosphate + H+, proton + sn-Glycerol 3-phosphate + 0.447296 prot_standard → Adenosine 5-triphosphate + Glycerol in the chloroplast. ATP:glycerol 3-phosphotransferase (reversible) (EC 2.7.1.30), no gene assigned. Evidence and GPR from Uniprot or BRENDA